One subsystem of AGORA2 Campylobacter coli 1098, a genome-scale metabolic model of Campylobacter coli 1098, version 2.01: 4 reactions and 2 genes.

- Chloramphenicol + H+ + NADPH <-> H2O + NADP+ + Nitrosochloramphenicol in the cytosol. Chloramphenicol Microbiota nitroreduction, encoded by 887291.3.47.peg or 887291.3.48.peg.
- 4 H+ [cytosol] + 0.5 O2 [cytosol] + Ubiquinol-8 [cytosol] -> H2O [cytosol] + 4 H+ [periplasm] + Ubiquinone-8 [cytosol]. Cytochrome Cbb3 oxidase (Ubiquinol), periplasmatic, no gene assigned.
- Clonazepam + 3 H+ + 3 NADPH <-> 7-Aminoclonazepam + 2 H2O + 3 NADP+ in the cytosol. Clonazepam Microbiota nitroreduction, encoded by 887291.3.47.peg or 887291.3.48.peg.
- 3 H+ + 3 NADPH + Nitrazepam, Benzalin, Neozepam <-> 7-Amino Nitrozepam + 2 H2O + 3 NADP+ in the cytosol. Nitrazepam Microbiota nitroreduction, encoded by 887291.3.47.peg or 887291.3.48.peg.

Subsystem: Drug metabolism